One subsystem of GCA_014931415.1 (dienerlab/2026_strain_course), a genome-scale metabolic model of an organism or community that the file does not name: 6 reactions and 6 genes.

- ATP + Shikimate → H+ + ADP + 3-phosphoshikimate in the cytosol. ATP:shikimate 3-phosphotransferase (EC 2.7.1.71), encoded by CP063121_1_180. KEGG R02412; MetaNetX MNXR104379.
- Phosphoenolpyruvate + 3-phosphoshikimate ⇌ Phosphate + 5-O--1-Carboxyvinyl-3-phosphoshikimate in the cytosol. Phosphoenolpyruvate:3-phosphoshikimate 5-O-(1-carboxyvinyl)-transferase (EC 2.5.1.19), encoded by CP063121_1_1295. KEGG R03460; MetaNetX MNXR103226.
- 5-O--1-Carboxyvinyl-3-phosphoshikimate → Phosphate + Chorismate in the cytosol. 5-O-(1-Carboxyvinyl)-3-phosphoshikimate phosphate-lyase (chorismate-forming) (EC 4.2.3.5), encoded by CP063121_1_1714. KEGG R01714; MetaNetX MNXR96709.
- NADP + Shikimate ⇌ H+ + NADPH + 3-Dehydroshikimate in the cytosol. Shikimate:NADP+ 3-oxidoreductase (EC 1.1.1.25), encoded by CP063121_1_478 or CP063121_1_615. KEGG R02413; MetaNetX MNXR104378.
- NADP + Shikimate ⇌ H+ + NADPH + 5-Dehydroshikimate in the cytosol. Shikimate:NADP+ 5-oxidoreductase (EC 1.1.1.25), encoded by CP063121_1_478 or CP063121_1_615.
- 5-Dehydroquinate → H2O + 3-Dehydroshikimate in the cytosol. 3-Dehydroquinate hydro-lyase (EC 4.2.1.10), encoded by CP063121_1_780. KEGG R03084; MetaNetX MNXR97449.

Subsystem: chorismate biosynthesis from 3-dehydroquinate